iSF1195 (SBRG/bigg_models): Methylglyoxal Metabolism
Organism: an organism or community that the file does not name
8 reactions and 7 genes.

reaction | equation | compartment | EC | gene rule | PMID
AACTOOR: Aminoacetone:oxygen oxidoreductase(deaminating)(flavin-containing) | H2O + O2 + Aminoacetone -> Methylglyoxal + Ammonium + Hydrogen peroxide | cytosol | 1.4.3.21, 1.4.3.4, 1.4.3.6 | - | -
ALR2: Aldose reductase (methylglyoxal) | Methylglyoxal + H+ + NADPH -> NADP+ + Acetol | cytosol | 1.1.1, 1.1.1.- | SF3057 or SF0192 or SF1442 or SF3047 | -
GLYOX3: Glyoxalase III | Methylglyoxal + H2O -> D-Lactate + H+ | cytosol | 4.2.1.130 | - | -
LALDO3: L-Lactaldehyde:NADP+ 1-oxidoreductase | NADPH + Methylglyoxal + H+ -> NADP+ + L-Lactaldehyde | cytosol | 1.1.1.283, 1.2.1.49 | - | -
LGTHL: Lactoylglutathione lyase | Methylglyoxal + Reduced glutathione -> (R)-S-Lactoylglutathione | cytosol | 4.4.1.5 | SF1678 | -
GLYOX: Hydroxyacylglutathione hydrolase | (R)-S-Lactoylglutathione + H2O -> D-Lactate + H+ + Reduced glutathione | cytosol | 3.1.2.6 | SF0198 | -
LCARR: Lacaldehyde reductase (R-propane-1,2-diol forming) | NADH + D-Lactaldehyde + H+ <-> NAD+ + (R)-Propane-1,2-diol | cytosol | 1.1.1.77 | - | -
MGSA: Methylglyoxal synthase | Dihydroxyacetone phosphate -> Methylglyoxal + Phosphate | cytosol | 4.2.3.3 | SF0965 | -